AGORA2 Campylobacter jejuni subsp jejuni 1997 7: Transport, periplasmatic
Organism: Campylobacter jejuni subsp jejuni 1997 7
210 reactions.

1. meso-2,6-Diaminoheptanedioate diffusion extracellular to periplasm (26DAP_Mtex)
   meso-2,6-Diaminoheptanedioate [extracellular space] ⇌ meso-2,6-Diaminoheptanedioate [periplasm]

2. M-diaminopimelic acid ABC transport, periplasmatic (DAPabcpp)
   meso-2,6-Diaminoheptanedioate [periplasm] + ATP [cytosol] + Water [cytosol] → meso-2,6-Diaminoheptanedioate [cytosol] + ADP [cytosol] + proton [cytosol] + hydrogenphosphate [cytosol]

3. 2-Demethylmenaquinone 8 diffusion extracellular to periplasm (2DMMQ8tex)
   2-Demethylmenaquinone 8 [extracellular space] ⇌ 2-Demethylmenaquinone 8 [periplasm]

4. 2-Demethylmenaquinone 8 uptake via ABC transporter, periplasmatic (2DMMQ8abcpp)
   2-Demethylmenaquinone 8 [periplasm] + ATP [cytosol] + Water [cytosol] → 2-Demethylmenaquinone 8 [cytosol] + ADP [cytosol] + proton [cytosol] + hydrogenphosphate [cytosol]

5. 7-Aminoclonazepam diffusion extracellular to periplasm (7A_CZPtex)
   7-Aminoclonazepam [extracellular space] ⇌ 7-Aminoclonazepam [periplasm]

6. 7-Aminoclonazepam transport, reversible, hypothetical reaction, periplasmatic (t7ACZPpp)
   7-Aminoclonazepam [periplasm] ⇌ 7-Aminoclonazepam [cytosol]

7. acetate diffusion extracellular to periplasm (ACtex)
   Acetate [extracellular space] ⇌ Acetate [periplasm]

8. acetate transporter, periplasmatic (ACtrpp)
   Acetate [periplasm] ⇌ Acetate [cytosol]

9. Adenine diffusion extracellular to periplasm (ADEtex)
   Adenine [extracellular space] ⇌ Adenine [periplasm]

10. 2-Oxoglutarate diffusion extracellular to periplasm (AKGtex)
   2-Oxoglutarate [extracellular space] ⇌ 2-Oxoglutarate [periplasm]

11. 2-oxoglutarate reversible transport via symport, periplasmatic (AKGt2rpp)
   2-Oxoglutarate [periplasm] + proton [periplasm] ⇌ 2-Oxoglutarate [cytosol] + proton [cytosol]

12. L-alanyl-L-aspartate diffusion extracellular to periplasm (ALAASPtex)
   L-alanyl-L-aspartate [extracellular space] ⇌ L-alanyl-L-aspartate [periplasm]

13. L-alanyl-L-aspartate transport via ABC system, periplasmatic (ALAASPabcpp)
   L-alanyl-L-aspartate [periplasm] + ATP [cytosol] + Water [cytosol] → ADP [cytosol] + L-alanyl-L-aspartate [cytosol] + proton [cytosol] + hydrogenphosphate [cytosol]

14. L-alanyl-L-glutamine diffusion extracellular to periplasm (ALAGLNtex)
   L-alanyl-L-glutamine [extracellular space] ⇌ L-alanyl-L-glutamine [periplasm]

15. L-alanyl-L-glutamine transport via ABC system, periplasmatic (ALAGLNabcpp)
   L-alanyl-L-glutamine [periplasm] + ATP [cytosol] + Water [cytosol] → ADP [cytosol] + L-alanyl-L-glutamine [cytosol] + proton [cytosol] + hydrogenphosphate [cytosol]

16. L-alanyl-L-glutamate diffusion extracellular to periplasm (ALAGLUtex)
   L-alanyl-L-glutamate [extracellular space] ⇌ L-alanyl-L-glutamate [periplasm]

17. L-alanyl-L-glutamate transport via ABC system, periplasmatic (ALAGLUabcpp)
   L-alanyl-L-glutamate [periplasm] + ATP [cytosol] + Water [cytosol] → ADP [cytosol] + L-alanyl-L-glutamate [cytosol] + proton [cytosol] + hydrogenphosphate [cytosol]

18. L-alanylglycine diffusion extracellular to periplasm (ALAGLYtex)
   L-alanylglycine [extracellular space] ⇌ L-alanylglycine [periplasm]

19. L-alanylglycine transport via ABC system, periplasmatic (ALAGLYabcpp)
   L-alanylglycine [periplasm] + ATP [cytosol] + Water [cytosol] → ADP [cytosol] + L-alanylglycine [cytosol] + proton [cytosol] + hydrogenphosphate [cytosol]

20. L-alanyl-L-histidine diffusion extracellular to periplasm (ALAHIStex)
   L-alanyl-L-histidine [extracellular space] ⇌ L-alanyl-L-histidine [periplasm]

21. L-alanyl-L-histidine transport via ABC system, periplasmatic (ALAHISabcpp)
   L-alanyl-L-histidine [periplasm] + ATP [cytosol] + Water [cytosol] → ADP [cytosol] + L-alanyl-L-histidine [cytosol] + proton [cytosol] + hydrogenphosphate [cytosol]

22. L-alanyl-L-leucine diffusion extracellular to periplasm (ALALEUtex)
   L-alanyl-L-leucine [extracellular space] ⇌ L-alanyl-L-leucine [periplasm]

23. L-alanyl-L-leucine transport via ABC system, periplasmatic (ALALEUabcpp)
   L-alanyl-L-leucine [periplasm] + ATP [cytosol] + Water [cytosol] → ADP [cytosol] + L-alanyl-L-leucine [cytosol] + proton [cytosol] + hydrogenphosphate [cytosol]

24. L-alanyl-L-threonine diffusion extracellular to periplasm (ALATHRtex)
   L-alanyl-L-threonine [extracellular space] ⇌ L-alanyl-L-threonine [periplasm]

25. L-alanyl-L-threonine transport via ABC system, periplasmatic (ALATHRabcpp)
   L-alanyl-L-threonine [periplasm] + ATP [cytosol] + Water [cytosol] → ADP [cytosol] + L-alanyl-L-threonine [cytosol] + proton [cytosol] + hydrogenphosphate [cytosol]

26. 7-Amino Nitrozepam diffusion extracellular to periplasm (ANZPtex)
   7-Amino Nitrozepam [extracellular space] ⇌ 7-Amino Nitrozepam [periplasm]

27. 7-Amino Nitrozepam transport, reversible, hypothetical reaction, periplasmatic (tANZPpp)
   7-Amino Nitrozepam [periplasm] ⇌ 7-Amino Nitrozepam [cytosol]

28. L-asparagine diffusion extracellular to periplasm (ASN_Ltex)
   L-asparagine [extracellular space] ⇌ L-asparagine [periplasm]

29. L-asparagine reversible transport via proton symport, periplasmatic (ASNt2rpp)
   L-asparagine [periplasm] + proton [periplasm] ⇌ L-asparagine [cytosol] + proton [cytosol]

30. arsenite diffusion extracellular to periplasm (ASO3tex)
   arsenite [extracellular space] ⇌ arsenite [periplasm]

31. arsenite transport via diffusion, periplasmatic (ASO3tpp)
   arsenite [periplasm] ⇌ arsenite [cytosol]

32. arsenate diffusion extracellular to periplasm (ASO4tex)
   arsenate [extracellular space] ⇌ arsenate [periplasm]

33. Arsenate transport via permease, periplasmatic (ASO4tpp)
   arsenate [periplasm] ⇌ arsenate [cytosol]

34. L-aspartate diffusion extracellular to periplasm (ASP_Ltex)
   L-aspartate [extracellular space] ⇌ L-aspartate [periplasm]

35. L-asparate transport via proton symport (3 H), periplasmatic (ASPt2_3pp)
   L-aspartate [periplasm] + 3 proton [periplasm] → L-aspartate [cytosol] + 3 proton [cytosol]

36. L-aspartate transport in via proton symport, periplasmatic (ASPt2pp)
   L-aspartate [periplasm] + proton [periplasm] → L-aspartate [cytosol] + proton [cytosol]

37. Benzamide transport via proton symport, periplasm (BZAMt2rpp)
   Benzamide [periplasm] + proton [periplasm] ⇌ Benzamide [cytosol] + proton [cytosol]

38. beta-glucuronidase reaction product export Benzoate, periplasmatic (BZtepp)
   benzoate [cytosol] → benzoate [periplasm]

39. benzoate diffusion extracellular to periplasm (BZtex)
   benzoate [extracellular space] ⇌ benzoate [periplasm]

40. chenodeoxycholate diffusion extracellular to periplasm (C02528tex)
   chenodeoxycholate [extracellular space] ⇌ chenodeoxycholate [periplasm]

41. calcium(2+) diffusion extracellular to periplasm (CA2tex), EC 3.6.3.8
   calcium(2+) [extracellular space] ⇌ calcium(2+) [periplasm]

42. Calcium transport via proton antiport, irreversible, periplasmatic (CAt4ipp)
   calcium(2+) [periplasm] + proton [cytosol] → calcium(2+) [cytosol] + proton [periplasm]

43. cadmium transport out via ABC system, periplasmatic (CD2abc1pp)
   ATP [cytosol] + Cadmium [cytosol] + Water [cytosol] → ADP [cytosol] + Cadmium [periplasm] + proton [cytosol] + hydrogenphosphate [cytosol]

44. cadmium transport out via antiport, reversible, periplasmatic (CD2t6rpp)
   Cadmium [cytosol] + proton [periplasm] + potassium [periplasm] ⇌ Cadmium [periplasm] + proton [cytosol] + potassium [cytosol]

45. Cadmium diffusion extracellular to periplasm (CD2tex)
   Cadmium [extracellular space] ⇌ Cadmium [periplasm]

46. potassium transport via uniport reversible (facilitated diffusion), periplasmatic (Kt1rpp)
   potassium [periplasm] ⇌ potassium [cytosol]

47. potassium proton antiporter irreversible, periplasmatic (Kt3pp)
   proton [periplasm] + potassium [cytosol] → proton [cytosol] + potassium [periplasm]

48. potassium diffusion extracellular to periplasm (Ktex)
   potassium [extracellular space] ⇌ potassium [periplasm]

49. ZN2t4, periplasmatic (ZN2t4pp)
   proton [periplasm] + potassium [periplasm] + Zinc [cytosol] ⇌ proton [cytosol] + potassium [cytosol] + Zinc [periplasm]

50. Zinc diffusion extracellular to periplasm (ZN2tex)
   Zinc [extracellular space] ⇌ Zinc [periplasm]

51. zinc transport via ABC system, periplasmatic (ZNabcpp), EC 3.6.3.5
   ATP [cytosol] + Water [cytosol] + Zinc [periplasm] → ADP [cytosol] + proton [cytosol] + hydrogenphosphate [cytosol] + Zinc [cytosol]

52. L-cysteinylglycine diffusion extracellular to periplasm (CGLYtex)
   L-cysteinylglycine [extracellular space] ⇌ L-cysteinylglycine [periplasm]

53. L-cysteinylglycine transport via ABC system, periplasmatic (CGLYabcpp)
   ATP [cytosol] + L-cysteinylglycine [periplasm] + Water [cytosol] → ADP [cytosol] + L-cysteinylglycine [cytosol] + proton [cytosol] + hydrogenphosphate [cytosol]

54. Chloramphenicol diffusion extracellular to periplasm (CHLPHNCLtex)
   Chloramphenicol [extracellular space] ⇌ Chloramphenicol [periplasm]

55. Chloramphenicol transport, reversible, hypothetical reaction, periplasmatic (tCAPpp)
   Chloramphenicol [periplasm] ⇌ Chloramphenicol [cytosol]

56. Cholate diffusion extracellular to periplasm (CHOLATEtex)
   Cholate [extracellular space] ⇌ Cholate [periplasm]

57. Citrate diffusion extracellular to periplasm (CITtex)
   Citrate [extracellular space] ⇌ Citrate [periplasm]

58. citrate transport in via proton symport, periplasmatic (CITt2pp)
   Citrate [periplasm] + proton [periplasm] → Citrate [cytosol] + proton [cytosol]

59. Chloride diffusion extracellular to periplasm (CLtex)
   Chloride [extracellular space] ⇌ Chloride [periplasm]

60. Major Facilitator(MFS) TCDB:2.A.1.14.6, periplasmatic (r2137pp)
   Chloride [periplasm] ⇌ Chloride [cytosol]

61. carbon dioxide diffusion extracellular to periplasm (CO2tex)
   Carbon dioxide [extracellular space] ⇌ Carbon dioxide [periplasm]

62. CO2 Transporter via Diffusion, periplasmatic (CO2tpp)
   Carbon dioxide [periplasm] ⇌ Carbon dioxide [cytosol]

63. Co2+ diffusion extracellular to periplasm (COBALT2tex)
   Co2+ [extracellular space] ⇌ Co2+ [periplasm]

64. cobalt transport in/out via permease (no H+), periplasmatic (COBALTt5pp)
   Co2+ [cytosol] ⇌ Co2+ [periplasm]

65. Cu2+ diffusion extracellular to periplasm (CU2tex)
   Cu2+ [extracellular space] ⇌ Cu2+ [periplasm]

66. Copper transport via ABC system, periplasmatic (Cuabcpp)
   ATP [cytosol] + Cu2+ [periplasm] + Water [cytosol] → ADP [cytosol] + Cu2+ [cytosol] + proton [cytosol] + hydrogenphosphate [cytosol]

67. Copper export via ATPase, periplasmatic (Cut1pp)
   ATP [cytosol] + Cu2+ [cytosol] + Water [cytosol] → ADP [cytosol] + Cu2+ [periplasm] + proton [cytosol] + hydrogenphosphate [cytosol]

68. L-cysteine diffusion extracellular to periplasm (CYS_Ltex)
   L-cysteine [extracellular space] ⇌ L-cysteine [periplasm]

69. L-cysteine reversible transport via proton symport, periplasmatic (CYSt2rpp)
   L-cysteine [periplasm] + proton [periplasm] ⇌ L-cysteine [cytosol] + proton [cytosol]

70. Clonazepam diffusion extracellular to periplasm (CZPtex)
   Clonazepam [extracellular space] ⇌ Clonazepam [periplasm]

71. Clonazepam transport, reversible, hypothetical reaction, periplasmatic (tCZPpp)
   Clonazepam [periplasm] ⇌ Clonazepam [cytosol]

72. deoxycholic acid diffusion extracellular to periplasm (DCHACtex)
   deoxycholic acid [extracellular space] ⇌ deoxycholic acid [periplasm]

73. glycochenodeoxycholate diffusion extracellular to periplasm (DGCHOLtex)
   glycochenodeoxycholate [extracellular space] ⇌ glycochenodeoxycholate [periplasm]

74. Dimethyl sulfoxide diffusion extracellular to periplasm (DMSOtex)
   Dimethyl sulfoxide [extracellular space] ⇌ Dimethyl sulfoxide [periplasm]

75. Dimethyl sulfide diffusion extracellular to periplasm (DMStex)
   Dimethyl sulfide [extracellular space] ⇌ Dimethyl sulfide [periplasm]

76. Fe2+ diffusion extracellular to periplasm (FE2tex)
   Fe2+ [extracellular space] ⇌ Fe2+ [periplasm]

77. iron (II) transport via ABC system, periplasmatic (FE2abcpp)
   ATP [cytosol] + Fe2+ [periplasm] + Water [cytosol] → ADP [cytosol] + Fe2+ [cytosol] + proton [cytosol] + hydrogenphosphate [cytosol]

78. Fe3+ diffusion extracellular to periplasm (FE3tex)
   Fe3+ [extracellular space] ⇌ Fe3+ [periplasm]

79. iron (III) transport via ABC system, periplasmatic (FE3abcpp), EC 3.6.3.30
   ATP [cytosol] + Fe3+ [periplasm] + Water [cytosol] → ADP [cytosol] + Fe3+ [cytosol] + proton [cytosol] + hydrogenphosphate [cytosol]

80. Ferrichrome diffusion extracellular to periplasm (FECRMtex)
   Ferrichrome [extracellular space] ⇌ Ferrichrome [periplasm]

81. Ferrichrome transport via ABC module, periplasmatic (FECRMabcpp), EC 3.6.3.34
   ATP [cytosol] + Ferrichrome [periplasm] + Water [cytosol] → ADP [cytosol] + Ferrichrome [cytosol] + proton [cytosol] + hydrogenphosphate [cytosol]

82. Fumarate diffusion extracellular to periplasm (FUMtex)
   Fumarate [extracellular space] ⇌ Fumarate [periplasm]

83. fumarate reversible transport via symport, periplasmatic (FUMt2rpp)
   Fumarate [periplasm] + proton [periplasm] ⇌ Fumarate [cytosol] + proton [cytosol]

84. glycolaldehyde diffusion extracellular to periplasm (GCALDtex)
   glycolaldehyde [extracellular space] ⇌ glycolaldehyde [periplasm]

85. Glycoaldehydye reversible transport, periplasmatic (GCALDtpp)
   glycolaldehyde [periplasm] ⇌ glycolaldehyde [cytosol]

86. Glycocholate diffusion extracellular to periplasm (GCHOLAtex)
   glycocholate [extracellular space] ⇌ glycocholate [periplasm]

87. L-glutamate diffusion extracellular to periplasm (GLU_Ltex)
   L-glutamate [extracellular space] ⇌ L-glutamate [periplasm]

88. Na+/glutamate symport (reversible), periplasmatic (GLUt4rpp)
   L-glutamate [periplasm] + Sodium [periplasm] ⇌ L-glutamate [cytosol] + Sodium [cytosol]

89. Glycyl-L-asparagine diffusion extracellular to periplasm (GLYASNtex)
   Glycyl-L-asparagine [extracellular space] ⇌ Glycyl-L-asparagine [periplasm]

90. Glycyl-L-asparagine transport via ABC system, periplasmatic (GLYASNabcpp)
   ATP [cytosol] + Glycyl-L-asparagine [periplasm] + Water [cytosol] → ADP [cytosol] + Glycyl-L-asparagine [cytosol] + proton [cytosol] + hydrogenphosphate [cytosol]

91. Glycyl-L-aspartate diffusion extracellular to periplasm (GLYASPtex)
   Glycyl-L-aspartate [extracellular space] ⇌ Glycyl-L-aspartate [periplasm]

92. Glycyl-L-aspartate transport via ABC system, periplasmatic (GLYASPabcpp)
   ATP [cytosol] + Glycyl-L-aspartate [periplasm] + Water [cytosol] → ADP [cytosol] + Glycyl-L-aspartate [cytosol] + proton [cytosol] + hydrogenphosphate [cytosol]

93. Gly-Cys diffusion extracellular to periplasm (GLYCYStex)
   Gly-Cys [extracellular space] ⇌ Gly-Cys [periplasm]

94. Gly-Cys ABC transporter, periplasmatic (GLYCYSabcpp)
   ATP [cytosol] + Gly-Cys [periplasm] + Water [cytosol] → ADP [cytosol] + Gly-Cys [cytosol] + proton [cytosol] + hydrogenphosphate [cytosol]

95. Glycerol diffusion extracellular to periplasm (GLYCtex)
   Glycerol [extracellular space] ⇌ Glycerol [periplasm]

96. Glycerol Transport via Channel, periplasmatic (GLYCtpp)
   Glycerol [cytosol] ⇌ Glycerol [periplasm]

97. Glycyl-L-glutamine diffusion extracellular to periplasm (GLYGLNtex)
   Glycyl-L-glutamine [extracellular space] ⇌ Glycyl-L-glutamine [periplasm]

98. Glycyl-L-glutamine transport via ABC system, periplasmatic (GLYGLNabcpp)
   ATP [cytosol] + Glycyl-L-glutamine [periplasm] + Water [cytosol] → ADP [cytosol] + Glycyl-L-glutamine [cytosol] + proton [cytosol] + hydrogenphosphate [cytosol]

99. Glycyl-L-glutamate diffusion extracellular to periplasm (GLYGLUtex)
   Glycyl-L-glutamate [extracellular space] ⇌ Glycyl-L-glutamate [periplasm]

100. Glycyl-L-glutamate transport via ABC system, periplasmatic (GLYGLUabcpp)
   ATP [cytosol] + Glycyl-L-glutamate [periplasm] + Water [cytosol] → ADP [cytosol] + Glycyl-L-glutamate [cytosol] + proton [cytosol] + hydrogenphosphate [cytosol]

101. Glycylleucine diffusion extracellular to periplasm (GLYLEUtex)
   Glycylleucine [extracellular space] ⇌ Glycylleucine [periplasm]

102. Transport of Glycylleucine by the Apical Pept1 Amino Acid Transporters, periplasmatic (GLYLEUPEPT1tcpp)
   Glycylleucine [periplasm] + proton [periplasm] → Glycylleucine [cytosol] + proton [cytosol]

103. Glycyl-L-methionine diffusion extracellular to periplasm (GLYMETtex)
   Glycyl-L-methionine [extracellular space] ⇌ Glycyl-L-methionine [periplasm]

104. Glycyl-L-methionine transport via ABC system, periplasmatic (GLYMETabcpp)
   ATP [cytosol] + Glycyl-L-methionine [periplasm] + Water [cytosol] → ADP [cytosol] + Glycyl-L-methionine [cytosol] + proton [cytosol] + hydrogenphosphate [cytosol]

105. Glycylphenylalanine diffusion extracellular to periplasm (GLYPHEtex)
   Glycylphenylalanine [extracellular space] ⇌ Glycylphenylalanine [periplasm]

106. Glycyl-L-phenylalanine transport via ABC system, periplasmatic (GLYPHEabcpp)
   ATP [cytosol] + Glycylphenylalanine [periplasm] + Water [cytosol] → ADP [cytosol] + Glycylphenylalanine [cytosol] + proton [cytosol] + hydrogenphosphate [cytosol]

107. Glycylproline diffusion extracellular to periplasm (GLYPROtex)
   Glycylproline [extracellular space] ⇌ Glycylproline [periplasm]

108. Glycyl-L-proline transport via ABC system, periplasmatic (GLYPROabcpp)
   ATP [cytosol] + Glycylproline [periplasm] + Water [cytosol] → ADP [cytosol] + Glycylproline [cytosol] + proton [cytosol] + hydrogenphosphate [cytosol]

109. Glycyl-L-tyrosine diffusion extracellular to periplasm (GLYTYRtex)
   Glycyl-L-tyrosine [extracellular space] ⇌ Glycyl-L-tyrosine [periplasm]

110. Glycyl-L-tyrosine transport via ABC system, periplasmatic (GLYTYRabcpp)
   ATP [cytosol] + Glycyl-L-tyrosine [periplasm] + Water [cytosol] → ADP [cytosol] + Glycyl-L-tyrosine [cytosol] + proton [cytosol] + hydrogenphosphate [cytosol]

111. Glycine diffusion extracellular to periplasm (GLYtex)
   Glycine [extracellular space] ⇌ Glycine [periplasm]

112. Water diffusion extracellular to periplasm (H2Otex)
   Water [extracellular space] ⇌ Water [periplasm]

113. H2O Transport via Diffusion, periplasmatic (H2Otpp)
   Water [periplasm] ⇌ Water [cytosol]

114. Mercury (Hg+2) ABC transporter, periplasmatic (HG2abcpp)
   ATP [cytosol] + Water [cytosol] + Hg2+ [cytosol] → ADP [cytosol] + proton [cytosol] + Hg2+ [periplasm] + hydrogenphosphate [cytosol]

115. Hg2+ diffusion extracellular to periplasm (HG2tex)
   Hg2+ [extracellular space] ⇌ Hg2+ [periplasm]

116. proton diffusion extracellular to periplasm (Htex)
   proton [extracellular space] ⇌ proton [periplasm]

117. L-isoleucine diffusion extracellular to periplasm (ILE_Ltex)
   L-isoleucine [extracellular space] ⇌ L-isoleucine [periplasm]

118. L-isoleucine transport via ABC system, periplasmatic (ILEabcpp)
   ATP [cytosol] + Water [cytosol] + L-isoleucine [periplasm] → ADP [cytosol] + proton [cytosol] + L-isoleucine [cytosol] + hydrogenphosphate [cytosol]

119. D-lactate diffusion extracellular to periplasm (LAC_Dtex)
   D-lactate [extracellular space] ⇌ D-lactate [periplasm]

120. D-Lactate Transport via Proton Symport, periplasmatic (D_LACt2pp)
   proton [periplasm] + D-lactate [periplasm] ⇌ proton [cytosol] + D-lactate [cytosol]

121. L-lactate diffusion extracellular to periplasm (LAC_Ltex)
   L-lactate [extracellular space] ⇌ L-lactate [periplasm]

122. L-Lactate Reversible Transport via Proton Symport, periplasmatic (L_LACt2rpp)
   proton [periplasm] + L-lactate [periplasm] ⇌ proton [cytosol] + L-lactate [cytosol]

123. L-leucine diffusion extracellular to periplasm (LEU_Ltex)
   L-leucine [extracellular space] ⇌ L-leucine [periplasm]

124. L-leucine transport via ABC system, periplasmatic (LEUabcpp)
   ATP [cytosol] + Water [cytosol] + L-leucine [periplasm] → ADP [cytosol] + proton [cytosol] + L-leucine [cytosol] + hydrogenphosphate [cytosol]

125. Glycodeoxycholic Acid diffusion extracellular to periplasm (M01989tex)
   Glycodeoxycholic Acid [extracellular space] ⇌ Glycodeoxycholic Acid [periplasm]

126. (S)-malate(2-) diffusion extracellular to periplasm (MAL_Ltex)
   L-malate [extracellular space] ⇌ L-malate [periplasm]

127. na1[c]/malate symporter, periplasmatic (MALNAtpp)
   L-malate [periplasm] + Sodium [periplasm] ⇌ L-malate [cytosol] + Sodium [cytosol]

128. L-malate reversible transport via proton symport, periplasmatic (MALt2rpp)
   proton [periplasm] + L-malate [periplasm] ⇌ proton [cytosol] + L-malate [cytosol]

129. methanol diffusion extracellular to periplasm (MEOHtex)
   methanol [extracellular space] ⇌ methanol [periplasm]

130. Methanol Diffusion, periplasmatic (MEOHt2pp)
   methanol [periplasm] ⇌ methanol [cytosol]

131. L-methionyl-L-alanine diffusion extracellular to periplasm (METALAtex)
   L-methionyl-L-alanine [extracellular space] ⇌ L-methionyl-L-alanine [periplasm]

132. L-methionyl-L-alanine transport via ABC system, periplasmatic (METALAabcpp)
   ATP [cytosol] + Water [cytosol] + L-methionyl-L-alanine [periplasm] → ADP [cytosol] + proton [cytosol] + L-methionyl-L-alanine [cytosol] + hydrogenphosphate [cytosol]

133. L-methionine-R-sulfoxide diffusion extracellular to periplasm (METSOX_R_Ltex)
   L-methionine-R-sulfoxide [extracellular space] ⇌ L-methionine-R-sulfoxide [periplasm]

134. L-methionine R-oxide transport via ABC system, periplasmatic (METSOX2abcpp)
   ATP [cytosol] + Water [cytosol] + L-methionine-R-sulfoxide [periplasm] → ADP [cytosol] + proton [cytosol] + L-methionine-R-sulfoxide [cytosol] + hydrogenphosphate [cytosol]

135. L-Methionine Sulfoxide diffusion extracellular to periplasm (METSOX_S_Ltex)
   L-Methionine Sulfoxide [extracellular space] ⇌ L-Methionine Sulfoxide [periplasm]

136. L-methionine S-oxide transport via ABC system, periplasmatic (METSOX1abcpp)
   ATP [cytosol] + Water [cytosol] + L-Methionine Sulfoxide [periplasm] → ADP [cytosol] + proton [cytosol] + L-Methionine Sulfoxide [cytosol] + hydrogenphosphate [cytosol]

137. D-Methionine diffusion extracellular to periplasm (MET_Dtex)
   D-Methionine [extracellular space] ⇌ D-Methionine [periplasm]

138. D-methionine transport via ABC system, periplasmatic (METDabcpp)
   ATP [cytosol] + Water [cytosol] + D-Methionine [periplasm] → ADP [cytosol] + proton [cytosol] + D-Methionine [cytosol] + hydrogenphosphate [cytosol]

139. L-methionine diffusion extracellular to periplasm (MET_Ltex)
   L-methionine [extracellular space] ⇌ L-methionine [periplasm]

140. L-methionine transport via ABC system, periplasmatic (METabcpp)
   ATP [cytosol] + Water [cytosol] + L-methionine [periplasm] → ADP [cytosol] + proton [cytosol] + L-methionine [cytosol] + hydrogenphosphate [cytosol]

141. magnesium diffusion extracellular to periplasm (MG2tex)
   magnesium [extracellular space] ⇌ magnesium [periplasm]

142. magnesium transport via ABC system, periplasmatic (MG2abcpp)
   ATP [cytosol] + Water [cytosol] + magnesium [periplasm] → ADP [cytosol] + proton [cytosol] + magnesium [cytosol] + hydrogenphosphate [cytosol]

143. magnesium transport in/out via permease (no H+), periplasmatic (MGt5pp)
   magnesium [cytosol] ⇌ magnesium [periplasm]

144. Menaquinone Secretion/ Uptake (Menaquinone 8), periplasmatic (MK8tpp)
   Menaquinone 8 [cytosol] ⇌ Menaquinone 8 [periplasm]

145. Menaquinone 8 diffusion extracellular to periplasm (MQN8tex)
   Menaquinone 8 [extracellular space] ⇌ Menaquinone 8 [periplasm]

146. Mn2+ diffusion extracellular to periplasm (MN2tex)
   Mn2+ [extracellular space] ⇌ Mn2+ [periplasm]

147. manganese transport in via proton symport, periplasmatic (MNt2pp)
   proton [periplasm] + Mn2+ [periplasm] → proton [cytosol] + Mn2+ [cytosol]

148. Sodium diffusion extracellular to periplasm (NA1tex)
   Sodium [extracellular space] ⇌ Sodium [periplasm]

149. Nicotinate diffusion extracellular to periplasm (NACtex)
   Nicotinate [extracellular space] ⇌ Nicotinate [periplasm]

150. sodium transport out via proton antiport, periplasmatic (NAt3pp)
   proton [periplasm] + Sodium [cytosol] → proton [cytosol] + Sodium [periplasm]

151. Nicotinamide transport by proton symport reversible, periplasmatic (NCAMt2rpp)
   proton [cytosol] + Nicotinamide [cytosol] ⇌ proton [periplasm] + Nicotinamide [periplasm]

152. Nicotinamide diffusion extracellular to periplasm (NCAMtex)
   Nicotinamide [extracellular space] ⇌ Nicotinamide [periplasm]

153. Nitrosochloramphenicol diffusion extracellular to periplasm (NCHLPHNCLtex)
   Nitrosochloramphenicol [extracellular space] ⇌ Nitrosochloramphenicol [periplasm]

154. Nitrosochloramphenicol transport, reversible, hypothetical reaction, periplasmatic (tNCAPpp)
   Nitrosochloramphenicol [periplasm] ⇌ Nitrosochloramphenicol [cytosol]

155. Transport of Ammonium ion, periplasmatic (NH4tbpp)
   Ammonium [periplasm] ⇌ Ammonium [cytosol]

156. Ammonium diffusion extracellular to periplasm (NH4tex)
   Ammonium [extracellular space] ⇌ Ammonium [periplasm]

157. NMN diffusion extracellular to periplasm (NMNtex)
   NMN [extracellular space] ⇌ NMN [periplasm]

158. Nitrite diffusion extracellular to periplasm (NO2tex)
   Nitrite [extracellular space] ⇌ Nitrite [periplasm]

159. Nitrate diffusion extracellular to periplasm (NO3tex)
   Nitrate [extracellular space] ⇌ Nitrate [periplasm]

160. Nitrazepam, Benzalin, Neozepam diffusion extracellular to periplasm (NZPtex)
   Nitrazepam, Benzalin, Neozepam [extracellular space] ⇌ Nitrazepam, Benzalin, Neozepam [periplasm]

161. Nitrazepam transport, reversible, hypothetical reaction, periplasmatic (tNZPpp)
   Nitrazepam, Benzalin, Neozepam [periplasm] ⇌ Nitrazepam, Benzalin, Neozepam [cytosol]

162. O2 transport in via diffusion, periplasmatic (O2t5ipp)
   O2 [periplasm] → O2 [cytosol]

163. O2 diffusion extracellular to periplasm (O2tex)
   O2 [extracellular space] ⇌ O2 [periplasm]

164. Lead diffusion extracellular to periplasm (PBtex)
   Lead [extracellular space] ⇌ Lead [periplasm]

165. Lead (Pb+2) ABC transporter, periplasmatic (PBtpp)
   ATP [cytosol] + Water [cytosol] + Lead [cytosol] → ADP [cytosol] + proton [cytosol] + Lead [periplasm] + hydrogenphosphate [cytosol]

166. p-Cresol diffusion extracellular to periplasm (PCRESOLtex)
   p-Cresol [extracellular space] ⇌ p-Cresol [periplasm]

167. p-cresol transport via proton symport, periplasmatic (PCRESOLt2rpp)
   proton [periplasm] + p-Cresol [periplasm] ⇌ proton [cytosol] + p-Cresol [cytosol]

168. Protoheme diffusion extracellular to periplasm (PHEMEtex)
   Protoheme [extracellular space] ⇌ Protoheme [periplasm]

169. Heme transport via ABC system, periplasmatic (HEMEtipp)
   ATP [cytosol] + Water [cytosol] + Protoheme [periplasm] → ADP [cytosol] + proton [cytosol] + Protoheme [cytosol] + hydrogenphosphate [cytosol]

170. Pimelate diffusion extracellular to periplasm (PIMEtex)
   Pimelate [extracellular space] ⇌ Pimelate [periplasm]

171. pimelate transport via diffusion, reversible, periplasmatic (PIMEtrpp)
   Pimelate [periplasm] ⇌ Pimelate [cytosol]

172. phosphate transport via ABC system, periplasmatic (PIabcpp)
   ATP [cytosol] + Water [cytosol] + hydrogenphosphate [periplasm] → ADP [cytosol] + proton [cytosol] + 2 hydrogenphosphate [cytosol]

173. Transport of Orthophosphate, periplasmatic (PIt6bpp)
   proton [periplasm] + hydrogenphosphate [periplasm] ⇌ proton [cytosol] + hydrogenphosphate [cytosol]

174. hydrogenphosphate diffusion extracellular to periplasm (PItex)
   hydrogenphosphate [extracellular space] ⇌ hydrogenphosphate [periplasm]

175. (R)-Pantothenate diffusion extracellular to periplasm (PNTO_Rtex)
   (R)-Pantothenate [extracellular space] ⇌ (R)-Pantothenate [periplasm]

176. Pantothenate sodium symporter, periplasmatic (PNTOt4pp)
   Sodium [periplasm] + (R)-Pantothenate [periplasm] → Sodium [cytosol] + (R)-Pantothenate [cytosol]

177. Diphosphate export via proton symport, periplasmatic (PPIt2epp)
   proton [cytosol] + Diphosphate [cytosol] → proton [periplasm] + Diphosphate [periplasm]

178. Diphosphate diffusion extracellular to periplasm (PPItex)
   Diphosphate [extracellular space] ⇌ Diphosphate [periplasm]

179. L-proline diffusion extracellular to periplasm (PRO_Ltex)
   L-proline [extracellular space] ⇌ L-proline [periplasm]

180. Transport of Proline via Pat4, periplasmatic (PROPAT4tepp)
   L-proline [periplasm] ⇌ L-proline [cytosol]

181. L proline transport in via proton symport, periplasmatic (PROt2pp)
   proton [periplasm] + L-proline [periplasm] → proton [cytosol] + L-proline [cytosol]

182. Na+/Proline-L Symporter, periplasmatic (PROt4pp)
   Sodium [periplasm] + L-proline [periplasm] → Sodium [cytosol] + L-proline [cytosol]

183. pyruvate diffusion extracellular to periplasm (PYRtex)
   Pyruvate [extracellular space] ⇌ Pyruvate [periplasm]

184. Transport of Pyruvate Reversible via Proton Symport, periplasmatic (PYRt2rpp)
   proton [periplasm] + Pyruvate [periplasm] ⇌ proton [cytosol] + Pyruvate [cytosol]

185. Riboflavin diffusion extracellular to periplasm (RIBFLVtex)
   Riboflavin [extracellular space] ⇌ Riboflavin [periplasm]

186. riboflavin transport in via proton symport reversible, periplasmatic (RIBFLVt2rpp)
   proton [periplasm] + Riboflavin [periplasm] ⇌ proton [cytosol] + Riboflavin [cytosol]

187. L-serine diffusion extracellular to periplasm (SER_Ltex)
   L-serine [extracellular space] ⇌ L-serine [periplasm]

188. Major Facilitator (Mfs) Tcdb:2.A.18.8.1, periplasmatic (r2471pp)
   proton [periplasm] + L-serine [periplasm] → proton [cytosol] + L-serine [cytosol]

189. Major Facilitator (Mfs) Tcdb:2.A.1.44.1, periplasmatic (r2526pp)
   L-serine [periplasm] ⇌ L-serine [cytosol]

190. sulfate diffusion extracellular to periplasm (SO4tex)
   sulfate [extracellular space] ⇌ sulfate [periplasm]

191. sulfate transport in via proton symport, periplasmatic (SO4t2pp)
   proton [periplasm] + sulfate [periplasm] ⇌ proton [cytosol] + sulfate [cytosol]

192. Spermidine diffusion extracellular to periplasm (SPMDtex)
   Spermidine [extracellular space] ⇌ Spermidine [periplasm]

193. spermidine transport via ABC system, periplasmatic (SPMDabcpp), EC 3.6.3.31
   ATP [cytosol] + Water [cytosol] + Spermidine [periplasm] → ADP [cytosol] + proton [cytosol] + hydrogenphosphate [cytosol] + Spermidine [cytosol]

194. Succinate diffusion extracellular to periplasm (SUCCtex)
   Succinate [extracellular space] ⇌ Succinate [periplasm]

195. Succintate transport via proton symport (3 H), periplasmatic (SUCCt2_3pp)
   3 proton [periplasm] + Succinate [periplasm] → 3 proton [cytosol] + Succinate [cytosol]

196. succinate transport via proton symport, periplasmatic (SUCCt2rpp)
   proton [periplasm] + Succinate [periplasm] ⇌ proton [cytosol] + Succinate [cytosol]

197. Taurine diffusion extracellular to periplasm (TAURtex)
   Taurine [extracellular space] ⇌ Taurine [periplasm]

198. Taurocholate diffusion extracellular to periplasm (TCHOLAtex)
   taurocholate [extracellular space] ⇌ taurocholate [periplasm]

199. taurochenodeoxycholate diffusion extracellular to periplasm (TDCHOLAtex)
   taurochenodeoxycholate [extracellular space] ⇌ taurochenodeoxycholate [periplasm]

200. Taurodeoxycholic acid diffusion extracellular to periplasm (TDECHOLAtex)
   Taurodeoxycholic acid [extracellular space] ⇌ Taurodeoxycholic acid [periplasm]

201. Thiamin monophosphate diffusion extracellular to periplasm (THMMPtex)
   Thiamin monophosphate [extracellular space] ⇌ Thiamin monophosphate [periplasm]

202. Thiamin monophosphate transport in via proton symport, irreversible, periplasmatic (THMMPt2pp)
   proton [periplasm] + Thiamin monophosphate [periplasm] ⇌ proton [cytosol] + Thiamin monophosphate [cytosol]

203. Thiamin diffusion extracellular to periplasm (THMtex)
   Thiamin [extracellular space] ⇌ Thiamin [periplasm]

204. thiamine transport via ABC system, periplasmatic (THMabcpp)
   ATP [cytosol] + Water [cytosol] + Thiamin [periplasm] → ADP [cytosol] + proton [cytosol] + hydrogenphosphate [cytosol] + Thiamin [cytosol]

205. Thymidine diffusion extracellular to periplasm (THYMDtex)
   Thymidine [extracellular space] ⇌ Thymidine [periplasm]

206. Thymidine Transport in via Proton Symport Reversible, periplasmatic (THMDt2rpp)
   proton [periplasm] + Thymidine [periplasm] ⇌ proton [cytosol] + Thymidine [cytosol]

207. Trimethylamine N-oxide diffusion extracellular to periplasm (TMAOtex)
   Trimethylamine N-oxide [extracellular space] ⇌ Trimethylamine N-oxide [periplasm]

208. trimethylamine diffusion extracellular to periplasm (TMAtex)
   trimethylamine [extracellular space] ⇌ trimethylamine [periplasm]

209. L-valine diffusion extracellular to periplasm (VAL_Ltex)
   L-valine [extracellular space] ⇌ L-valine [periplasm]

210. L-valine transport via ABC system, periplasmatic (VALabcpp)
   ATP [cytosol] + Water [cytosol] + L-valine [periplasm] → ADP [cytosol] + proton [cytosol] + hydrogenphosphate [cytosol] + L-valine [cytosol]